Fatty acid metabolism - Pseudoalteromonas sp. 13-15
KEGG pathway psuz01212
Organism: Pseudoalteromonas sp. 13-15
Genes are placed on KEGG's reference pathway by orthology. The organism may not use every step.
Only part of this genome's gene assignments is listed here.
Class: Pathway map

[Reactions]
* Palmitoyl-CoA => trans-Hexadec-2-enoyl-CoA. Palmitoyl-CoA + FAD <=> trans-Hexadec-2-enoyl-CoA + FADH2 (R01279, EC 1.3.99.-). Catalysed by acyl-CoA dehydrogenase: fadE (ATS72_006030).
* Tetradecanoyl-CoA => trans-Tetradec-2-enoyl-CoA. Tetradecanoyl-CoA + FAD <=> trans-Tetradec-2-enoyl-CoA + FADH2 (R03990, EC 1.3.99.-). Catalysed by acyl-CoA dehydrogenase: fadE.
* Lauroyl-CoA => 2-trans-Dodecenoyl-CoA. Lauroyl-CoA + FAD <=> 2-trans-Dodecenoyl-CoA + FADH2 (R03857, EC 1.3.99.-). Catalysed by acyl-CoA dehydrogenase: fadE.
* Decanoyl-CoA => trans-Dec-2-enoyl-CoA. Decanoyl-CoA + FAD <=> trans-Dec-2-enoyl-CoA + FADH2 (R04754, EC 1.3.99.-). Catalysed by acyl-CoA dehydrogenase: fadE.
* Octanoyl-CoA => trans-Oct-2-enoyl-CoA. Octanoyl-CoA + FAD <=> trans-Oct-2-enoyl-CoA + FADH2 (R03777, EC 1.3.99.-). Catalysed by acyl-CoA dehydrogenase: fadE.
* Hexanoyl-CoA => trans-Hex-2-enoyl-CoA. Hexanoyl-CoA + FAD <=> trans-Hex-2-enoyl-CoA + FADH2 (R04751, EC 1.3.99.-). Catalysed by acyl-CoA dehydrogenase: fadE.
* Butanoyl-CoA <=> Crotonoyl-CoA. Butanoyl-CoA + FAD <=> FADH2 + Crotonoyl-CoA (R01175, EC 1.3.99.-). Catalysed by acyl-CoA dehydrogenase: fadE.
